Cardiolipin Biosynthesis CL(8:0/11:0/i-13:0/17:0) (SMP0306938)

Organism: Mus musculus
Category: Metabolite Pathway / Metabolic

Description
Cardiolipin (CL) is an important component of the inner mitochondrial membrane where it constitutes about 20% of the total lipid composition. It is essential for the optimal function of numerous enzymes that are involved in mitochondrial energy metabolism (Wikipedia). Cardiolipin biosynthesis occurs mainly in the mitochondria, but there also exists an alternative synthesis route for CDP-diacylglycerol that takes place in the endoplasmic reticulum. This second route may supplement this pathway. All membrane-localized enzymes are coloured dark green in the image. First, dihydroxyacetone phosphate (or glycerone phosphate) from glycolysis is used by the cytosolic enzyme glycerol-3-phosphate dehydrogenase [NAD(+)] to synthesize sn-glycerol 3-phosphate. Second, the mitochondrial outer membrane enzyme glycerol-3-phosphate acyltransferase esterifies an acyl-group to the sn-1 position of sn-glycerol 3-phosphate to form 1-acyl-sn-glycerol 3-phosphate (lysophosphatidic acid or LPA). Third, the enzyme 1-acyl-sn-glycerol-3-phosphate acyltransferase converts LPA into phosphatidic acid (PA or 1,2-diacyl-sn-glycerol 3-phosphate) by esterifying an acyl-group to the sn-2 position of the glycerol backbone. PA is then transferred to the inner mitochondrial membrane to continue cardiolipin synthesis. Fourth, magnesium-dependent phosphatidate cytidylyltransferase catalyzes the conversion of PA into CDP-diacylglycerol. Fifth, CDP-diacylglycerol--glycerol-3-phosphate 3-phosphatidyltransferase synthesizes phosphatidylglycerophosphate (PGP). Sixth, phosphatidylglycerophosphatase and protein-tyrosine phosphatase dephosphorylates PGP to form phosphatidylglycerol (PG). Last, cardiolipin synthase catalyzes the synthesis of cardiolipin by transferring a phosphatidyl group from a second CDP-diacylglycerol to PG. It requires a divalent metal cation cofactor.

Reactions among these elements
1. Dihydroxyacetone phosphate + NADH => Glycerol 3-phosphate + NAD; catalysed by Glycerol-3-phosphate dehydrogenase [NAD(+)], cytoplasmic (Gpd1)
2. Octanoyl-CoA + Glycerol 3-phosphate => Coenzyme A + LysoPA(8:0/0:0); catalysed by Glycerol-3-phosphate acyltransferase (Gpam)

Proteins
Glycerol-3-phosphate dehydrogenase [NAD(+)], cytoplasmic (Gpd1, P13707); Glycerol-3-phosphate dehydrogenase [NAD(+)], cytoplasmic (Gpd1, Q5DTS5); 1-Acyl-sn-glycerol-3-phosphate acyltransferase epsilon (Agpat5, Q9D1E8); 1-acyl-sn-glycerol-3-phosphate acyltransferase epsilon (Agpat5, Q8CGN6); Phosphatidate cytidylyltransferase 2 (Cds2, Q99L43); Phosphatidate cytidylyltransferase 2 (Cds2, Q6NSU1); CDP-diacylglycerol--glycerol-3-phosphate 3-phosphatidyltransferase, mitochondrial (Pgs1, Q8BHF7); CDP-diacylglycerol--glycerol-3-phosphate 3-phosphatidyltransferase, mitochondrial (Pgs1, Q8R4R7); Phosphatidylglycerophosphatase and protein-tyrosine phosphatase 1 (Ptpmt1, Q66GT5); Phosphatidylglycerophosphatase and protein-tyrosine phosphatase 1 (Ptpmt1, Q9D622); Glycerol-3-phosphate acyltransferase; Cardiolipin synthase

Genes in the diagram
Gpam, Crls1

Metabolites
Coenzyme A; Cytidine monophosphate; Cytidine triphosphate; Dihydroxyacetone phosphate; Glycerol 3-phosphate; Hydrogen Ion; LysoPA(8:0/0:0); NAD; NADH; Octanoyl-CoA; PG(16:0/16:0); Phosphate; Pyrophosphate; Undecanoyl-CoA; Water

References
PMID 3027100, PMID 3755721, PMID 3015943, PMID 1721057, PMID 16682971, PMID 16141072